AGORA2 Escherichia coli O104 H4 str 11 02033 1: Starch and sucrose metabolism
Organism: Escherichia coli O104 H4 str 11 02033 1
25 reactions and 29 genes.

- Maltose + maltotriose -> D-glucose + Maltotetraose in the cytosol. Amylomaltase (maltotriose) (EC 2.4.1.25), encoded by BAE60_RS09920.
- H2O + alpha-Methyl-D-glucoside <-> D-glucose + methanol in the cytosol. beta-glucosidase (methyl-alpha-D-glucoside) (EC 3.2.1.21), encoded by WP_000871517.1.
- H2O + beta-Methylglucoside <-> D-glucose + methanol in the cytosol. beta-glucosidase (EC 3.2.1.21), encoded by WP_000871517.1.
- Maltose + phosphate <-> beta D-Glucose 1-phosphate + D-glucose in the cytosol. Maltose phosphorylase (EC 2.4.1.8), encoded by BAE60_RS07210 and BAE60_RS07210.
- phosphate + Trehalose <-> beta D-Glucose 1-phosphate + D-glucose in the cytosol. alpha,alpha-Trehalose:orthophosphate beta-D-glucosyltransferase (EC 2.4.1.64), encoded by BAE60_RS07210 and BAE60_RS07210.
- 2 Sucrose <-> 1F-beta-D-Fructosylsucrose + D-glucose in the cytosol. Sucrose:sucrose 1F-beta-D-fructosyltransferase, encoded by WP_001297200.1 or BAE60_RS21510.
- Maltose + Maltotetraose -> D-glucose + maltopentaose in the cytosol. Amylomaltase (maltotetraose) (EC 2.4.1.25), encoded by BAE60_RS09920.
- Maltose + maltopentaose -> D-glucose + Maltohexaose in the cytosol. Amylomaltase (maltopentaose) (EC 2.4.1.25), encoded by BAE60_RS09920.
- Maltose + Maltohexaose -> D-glucose + maltoheptaose in the cytosol. Amylomaltase (maltohexaose) (EC 2.4.1.25), encoded by BAE60_RS09920.
- maltoheptaose + phosphate <-> D-Glucose 1-phosphate + Maltohexaose in the cytosol. Maltodextrin phosphorylase (maltoheptaose) (EC 2.4.1.1), encoded by WP_000081909.1 or BAE60_RS09925.
- 3-Phospho-D-glyceroyl phosphate + D-Glucose 1-phosphate <-> 3-Phospho-D-glycerate + Alpha-D-Glucose 1,6-bisphosphate in the cytosol. 3 phospho D glyceroyl phosphate alpha D glucose 1 phosphate 6 phosphotransferase, encoded by BAE60_RS13085.
- maltopentaose + phosphate <-> D-Glucose 1-phosphate + Maltotetraose in the cytosol. Maltodextrin phosphorylase (maltopentaose) (EC 2.4.1.1), encoded by WP_000081909.1 or BAE60_RS09925.
- Maltohexaose + phosphate <-> D-Glucose 1-phosphate + maltopentaose in the cytosol. Maltodextrin phosphorylase (maltohexaose) (EC 2.4.1.1), encoded by WP_000081909.1 or BAE60_RS09925.
- cellobiose + H2O -> 2 D-glucose in the cytosol. 1,4-beta-D-Glucan glucohydrolase (EC 3.2.1.21), encoded by WP_000871517.1.
- ATP + cellobiose -> 6-Phospho-beta-D-glucosyl-(1,4)-D-glucose + ADP + H+ in the cytosol. beta-glucoside kinase, cellobiose kinase, encoded by BAE60_RS00735 or WP_001116554.1.
- ADP alpha-D-glucoside(2-) -> ADP + Glycogen + H+ in the cytosol. glycogen synthase (ADPGlc) (EC 2.4.1.21), encoded by BAE60_RS09995.
- Glycogen + phosphate -> D-Glucose 1-phosphate in the cytosol. glycogen phosphorylase, encoded by (WP_000081909.1 or BAE60_RS09925) or (BAE60_RS09990 or WP_000993449.1).
- H2O + Maltose -> 2 D-glucose in the cytosol. Alpha-Glucosidase (EC 3.2.1.20), encoded by WP_000695479.1 or BAE60_RS18565 or (BAE60_RS20145 or WP_000649004.1).
- H2O + Maltose 6-phosphate -> D-Glucose 6-phosphate + D-glucose in the cytosol. maltose-6-phosphate hydrolase (EC 3.2.1.122), no gene assigned.
- D-Glucose 6-phosphate + UDPglucose -> H+ + alpha,alpha-Trehalose 6-phosphate + UDP in the cytosol. alpha,alpha-trehalose-phosphate synthase (UDP-forming) (EC 2.4.1.15), encoded by BAE60_RS25555.
- H2O + alpha,alpha-Trehalose 6-phosphate -> D-Glucose 6-phosphate + D-glucose in the cytosol. trehalose-6-phosphate hydrolase (EC 3.2.1.93), encoded by BAE60_RS15065.
- H2O + alpha,alpha-Trehalose 6-phosphate -> phosphate + Trehalose in the cytosol. trehalose-phosphatase (EC 3.1.3.12), encoded by BAE60_RS25560.
- H2O + Trehalose -> 2 D-glucose in the cytosol. Alpha, Alpha-Trehalase (EC 3.2.1.28), encoded by (WP_000841714.1 or WP_000934203.1 or BAE60_RS01105) or BAE60_RS10605 or (BAE60_RS15415 or WP_000945924.1).
- Acetyl-CoA + Maltose <-> Acetyl-maltose + CoA in the cytosol. maltose O-acetyltransferase (EC 2.3.1.79), encoded by WP_000102564.1 or BAE60_RS18870.
- H2O + UDPglucose -> D-Glucose 1-phosphate + 2 H+ + UMP in the cytosol. UDPglucose Pyrophosphohydrolase (EC 3.6.1.45, 3.6.1.8, 3.6.1.9), encoded by BAE60_RS18980.

Genes: BAE60_RS09920, WP_000871517.1, BAE60_RS00735, WP_001116554.1, BAE60_RS13085, WP_000081909.1, BAE60_RS09925, BAE60_RS09990, WP_000993449.1, BAE60_RS09995, WP_000695479.1, BAE60_RS18565, BAE60_RS20145, WP_000649004.1, WP_000102564.1, BAE60_RS18870, BAE60_RS07210, WP_001297200.1, BAE60_RS21510, BAE60_RS15065, BAE60_RS25560, BAE60_RS25555, WP_000841714.1, WP_000934203.1, BAE60_RS01105, BAE60_RS10605, BAE60_RS15415, WP_000945924.1, BAE60_RS18980